A KEGG organism pathway
Organism: Aurantimicrobium photophilum (Prokaryotes > Bacteria > Actinomycetota > Aurantimicrobium)
Genes are placed on KEGG's reference pathway by orthology. The organism may not use every step.

## Reaction sequence 1 (genes listed for only part of it)
Step 1: Palmitoyl-CoA => trans-Hexadec-2-enoyl-CoA. Palmitoyl-CoA + FAD <=> trans-Hexadec-2-enoyl-CoA + FADH2 (R01279, EC 1.3.3.6). Catalysed by acyl-CoA oxidase: AURMO_00094.
Step 2: trans-Hexadec-2-enoyl-CoA <=> (S)-3-Hydroxyhexadecanoyl-CoA. Reaction R04738. No gene is listed for this step.
Step 3: (S)-3-Hydroxyhexadecanoyl-CoA <=> 3-Oxopalmitoyl-CoA. Reaction R04737. No gene is listed for this step.
Step 4: 3-Oxopalmitoyl-CoA <=> Tetradecanoyl-CoA + Acetyl-CoA. Tetradecanoyl-CoA + Acetyl-CoA <=> CoA + 3-Oxopalmitoyl-CoA (R03991, EC 2.3.1.16). Catalysed by acetyl-CoA acyltransferase: AURMO_00765.
Step 5: Tetradecanoyl-CoA => trans-Tetradec-2-enoyl-CoA. Tetradecanoyl-CoA + FAD <=> trans-Tetradec-2-enoyl-CoA + FADH2 (R03990, EC 1.3.3.6). Catalysed by acyl-CoA oxidase: AURMO_00094.
Step 6: trans-Tetradec-2-enoyl-CoA <=> (S)-3-Hydroxytetradecanoyl-CoA. Reaction R04740. No gene is listed for this step.
Step 7: (S)-3-Hydroxytetradecanoyl-CoA <=> 3-Oxotetradecanoyl-CoA. Reaction R04739. No gene is listed for this step.
Step 8: 3-Oxotetradecanoyl-CoA <=> Lauroyl-CoA + Acetyl-CoA. Lauroyl-CoA + Acetyl-CoA <=> CoA + 3-Oxotetradecanoyl-CoA (R03858, EC 2.3.1.16). Catalysed by acetyl-CoA acyltransferase: AURMO_00765.
Step 9: Lauroyl-CoA => 2-trans-Dodecenoyl-CoA. Lauroyl-CoA + FAD <=> 2-trans-Dodecenoyl-CoA + FADH2 (R03857, EC 1.3.3.6). Catalysed by acyl-CoA oxidase: AURMO_00094.
Step 10: 2-trans-Dodecenoyl-CoA <=> (S)-3-Hydroxydodecanoyl-CoA. Reaction R04170. No gene is listed for this step.
Step 11: (S)-3-Hydroxydodecanoyl-CoA <=> 3-Oxododecanoyl-CoA. Reaction R04741. No gene is listed for this step.
Step 12: 3-Oxododecanoyl-CoA <=> Decanoyl-CoA + Acetyl-CoA. Decanoyl-CoA + Acetyl-CoA <=> CoA + 3-Oxododecanoyl-CoA (R04742, EC 2.3.1.16). Catalysed by acetyl-CoA acyltransferase: AURMO_00765.
Step 13: Decanoyl-CoA => trans-Dec-2-enoyl-CoA. Decanoyl-CoA + FAD <=> trans-Dec-2-enoyl-CoA + FADH2 (R04754, EC 1.3.3.6). Catalysed by acyl-CoA oxidase: AURMO_00094.
Step 14: trans-Dec-2-enoyl-CoA <=> (S)-Hydroxydecanoyl-CoA. Reaction R04744. No gene is listed for this step.
Step 15: (S)-Hydroxydecanoyl-CoA <=> 3-Oxodecanoyl-CoA. Reaction R04743. No gene is listed for this step.
Step 16: 3-Oxodecanoyl-CoA <=> Octanoyl-CoA + Acetyl-CoA. Octanoyl-CoA + Acetyl-CoA <=> CoA + 3-Oxodecanoyl-CoA (R03778, EC 2.3.1.16). Catalysed by acetyl-CoA acyltransferase: AURMO_00765.
Step 17: Octanoyl-CoA => trans-Oct-2-enoyl-CoA. Octanoyl-CoA + FAD <=> trans-Oct-2-enoyl-CoA + FADH2 (R03777, EC 1.3.3.6). Catalysed by acyl-CoA oxidase: AURMO_00094.
Step 18: trans-Oct-2-enoyl-CoA <=> (S)-3-Hydroxyoctanoyl-CoA. Reaction R04746. No gene is listed for this step.
Step 19: (S)-3-Hydroxyoctanoyl-CoA <=> 3-Oxooctanoyl-CoA. Reaction R04745. No gene is listed for this step.
Step 20: 3-Oxooctanoyl-CoA <=> Hexanoyl-CoA + Acetyl-CoA. Hexanoyl-CoA + Acetyl-CoA <=> CoA + 3-Oxooctanoyl-CoA (R04747, EC 2.3.1.16). Catalysed by acetyl-CoA acyltransferase: AURMO_00765.
Step 21: Hexanoyl-CoA => trans-Hex-2-enoyl-CoA. Hexanoyl-CoA + FAD <=> trans-Hex-2-enoyl-CoA + FADH2 (R04751, EC 1.3.3.6). Catalysed by acyl-CoA oxidase: AURMO_00094.
Step 22: trans-Hex-2-enoyl-CoA <=> (S)-Hydroxyhexanoyl-CoA. Reaction R04749. No gene is listed for this step.
Step 23: (S)-Hydroxyhexanoyl-CoA <=> 3-Oxohexanoyl-CoA. Reaction R04748. No gene is listed for this step.
Step 24: 3-Oxohexanoyl-CoA <=> Butanoyl-CoA + Acetyl-CoA. Acetyl-CoA + Butanoyl-CoA <=> CoA + 3-Oxohexanoyl-CoA (R01177, EC 2.3.1.16, 2.3.1.9). Catalysed by acetyl-CoA C-acetyltransferase: AURMO_00036; acetyl-CoA acyltransferase: AURMO_00765.
Step 25: Butanoyl-CoA <=> Crotonoyl-CoA. Butanoyl-CoA + FAD <=> FADH2 + Crotonoyl-CoA (R01175, EC 1.3.3.6). Catalysed by acyl-CoA oxidase: AURMO_00094.
Step 26: Crotonoyl-CoA <=> (S)-3-Hydroxybutanoyl-CoA. Reaction R03026. No gene is listed for this step.
Step 27: (S)-3-Hydroxybutanoyl-CoA <=> Acetoacetyl-CoA. Reaction R01975. No gene is listed for this step.
Step 28: Acetoacetyl-CoA <=> Acetyl-CoA. 2 Acetyl-CoA <=> CoA + Acetoacetyl-CoA (R00238, EC 2.3.1.16, 2.3.1.9). Catalysed by acetyl-CoA C-acetyltransferase: AURMO_00036; acetyl-CoA acyltransferase: AURMO_00765.

## Reaction sequence 2 (genes listed for only part of it)
Step 1: Acetyl-CoA => Malonyl-CoA. ATP + Acetyl-CoA + HCO3- <=> ADP + Orthophosphate + Malonyl-CoA (R00742, EC 6.4.1.2). Catalysed by acetyl-CoA/propionyl-CoA/long-chain acyl-CoA carboxylase, biotin carboxylase, biotin carboxyl carrier protein: AURMO_00362.
Step 2: Malonyl-CoA => Malonyl-[acyl-carrier protein]. Malonyl-CoA + Acyl-carrier protein <=> CoA + Malonyl-[acyl-carrier protein] (R01626, EC 2.3.1.39). Catalysed by [acyl-carrier-protein] S-malonyltransferase: AURMO_00723.
Step 3: From the substrate of step 1: Acetyl-CoA => Acetyl-[acyl-carrier protein]. Reaction R01624. No gene is listed for this step.
Step 4: Acetyl-[acyl-carrier protein] + Malonyl-[acyl-carrier protein] => Acetoacetyl-[acp]. Acetyl-[acyl-carrier protein] + Malonyl-[acyl-carrier protein] <=> Acetoacetyl-[acp] + CO2 + Acyl-carrier protein (R04355, EC 2.3.1.179). Catalysed by 3-oxoacyl-[acyl-carrier-protein] synthase II: AURMO_00720.
- Alternative to steps 3-4: Acetyl-CoA + Malonyl-[acyl-carrier protein] => Acetoacetyl-[acp]. Acetyl-CoA + Malonyl-[acyl-carrier protein] <=> Acetoacetyl-[acp] + CoA + CO2 (R10707, EC 2.3.1.180). Catalysed by 3-oxoacyl-[acyl-carrier-protein] synthase III: AURMO_00722.

## Further reactions
- Acetoacetyl-[acp] => (3R)-3-Hydroxybutanoyl-[acyl-carrier protein]. (3R)-3-Hydroxybutanoyl-[acyl-carrier protein] + NADP+ <=> Acetoacetyl-[acp] + NADPH + H+ (R04533, EC 1.1.1.100). Catalysed by 3-oxoacyl-[acyl-carrier protein] reductase: AURMO_00893, AURMO_00965, AURMO_01742.
- Butyryl-[acp] + Malonyl-[acyl-carrier protein] => 3-Oxohexanoyl-[acp]. Butyryl-[acp] + Malonyl-[acyl-carrier protein] <=> 3-Oxohexanoyl-[acp] + CO2 + Acyl-carrier protein (R04952, EC 2.3.1.179). Catalysed by 3-oxoacyl-[acyl-carrier-protein] synthase II: AURMO_00720.
- 3-Oxohexanoyl-[acp] => (3R)-3-Hydroxyhexanoyl-[acyl-carrier protein]. (3R)-3-Hydroxyhexanoyl-[acyl-carrier protein] + NADP+ <=> 3-Oxohexanoyl-[acp] + NADPH + H+ (R04953, EC 1.1.1.100). Catalysed by 3-oxoacyl-[acyl-carrier protein] reductase: AURMO_00893, AURMO_00965, AURMO_01742.
- Hexanoyl-[acp] + Malonyl-[acyl-carrier protein] => 3-Oxooctanoyl-[acp]. Hexanoyl-[acp] + Malonyl-[acyl-carrier protein] <=> 3-Oxooctanoyl-[acp] + CO2 + Acyl-carrier protein (R04957, EC 2.3.1.179). Catalysed by 3-oxoacyl-[acyl-carrier-protein] synthase II: AURMO_00720.
- 3-Oxooctanoyl-[acp] => (3R)-3-Hydroxyoctanoyl-[acyl-carrier protein]. (3R)-3-Hydroxyoctanoyl-[acyl-carrier protein] + NADP+ <=> 3-Oxooctanoyl-[acp] + NADPH + H+ (R04536, EC 1.1.1.100). Catalysed by 3-oxoacyl-[acyl-carrier protein] reductase: AURMO_00893, AURMO_00965, AURMO_01742.
- Octanoyl-[acp] + Malonyl-[acyl-carrier protein] => 3-Oxodecanoyl-[acp]. Octanoyl-[acp] + Malonyl-[acyl-carrier protein] <=> 3-Oxodecanoyl-[acp] + CO2 + Acyl-carrier protein (R04960, EC 2.3.1.179). Catalysed by 3-oxoacyl-[acyl-carrier-protein] synthase II: AURMO_00720.
- 3-Oxodecanoyl-[acp] => (3R)-3-Hydroxydecanoyl-[acyl-carrier protein]. (3R)-3-Hydroxydecanoyl-[acyl-carrier protein] + NADP+ <=> 3-Oxodecanoyl-[acp] + NADPH (R04534, EC 1.1.1.100). Catalysed by 3-oxoacyl-[acyl-carrier protein] reductase: AURMO_00893, AURMO_00965, AURMO_01742.
- Decanoyl-[acp] + Malonyl-[acyl-carrier protein] => 3-Oxododecanoyl-[acp]. Decanoyl-[acp] + Malonyl-[acyl-carrier protein] <=> 3-Oxododecanoyl-[acp] + CO2 + Acyl-carrier protein (R04963, EC 2.3.1.179). Catalysed by 3-oxoacyl-[acyl-carrier-protein] synthase II: AURMO_00720.
- 3-Oxododecanoyl-[acp] => (3R)-3-Hydroxydodecanoyl-[acyl-carrier protein]. (3R)-3-Hydroxydodecanoyl-[acyl-carrier protein] + NADP+ <=> 3-Oxododecanoyl-[acp] + NADPH + H+ (R04964, EC 1.1.1.100). Catalysed by 3-oxoacyl-[acyl-carrier protein] reductase: AURMO_00893, AURMO_00965, AURMO_01742.
- Dodecanoyl-[acyl-carrier protein] + Malonyl-[acyl-carrier protein] => 3-Oxotetradecanoyl-[acp]. Dodecanoyl-[acyl-carrier protein] + Malonyl-[acyl-carrier protein] <=> 3-Oxotetradecanoyl-[acp] + CO2 + Acyl-carrier protein (R04726, EC 2.3.1.179). Catalysed by 3-oxoacyl-[acyl-carrier-protein] synthase II: AURMO_00720.
- 3-Oxotetradecanoyl-[acp] => (3R)-3-Hydroxytetradecanoyl-[acyl-carrier protein]. (3R)-3-Hydroxytetradecanoyl-[acyl-carrier protein] + NADP+ <=> 3-Oxotetradecanoyl-[acp] + NADPH + H+ (R04566, EC 1.1.1.100). Catalysed by 3-oxoacyl-[acyl-carrier protein] reductase: AURMO_00893, AURMO_00965, AURMO_01742.
- Tetradecanoyl-[acp] + Malonyl-[acyl-carrier protein] => 3-Oxohexadecanoyl-[acp]. Tetradecanoyl-[acp] + Malonyl-[acyl-carrier protein] <=> 3-Oxohexadecanoyl-[acp] + CO2 + Acyl-carrier protein (R04968, EC 2.3.1.179). Catalysed by 3-oxoacyl-[acyl-carrier-protein] synthase II: AURMO_00720.
- 3-Oxohexadecanoyl-[acp] => (3R)-3-Hydroxypalmitoyl-[acyl-carrier protein]. (3R)-3-Hydroxypalmitoyl-[acyl-carrier protein] + NADP+ <=> 3-Oxohexadecanoyl-[acp] + NADPH + H+ (R04543, EC 1.1.1.100). Catalysed by 3-oxoacyl-[acyl-carrier protein] reductase: AURMO_00893, AURMO_00965, AURMO_01742.
- (6Z,9Z,12Z,15Z,18Z,21Z)-Tetracosahexaenoyl-CoA => (2E,6Z,9Z,12Z,15Z,18Z,21Z)-Tetracosaheptaenoyl-CoA. (6Z,9Z,12Z,15Z,18Z,21Z)-Tetracosahexaenoyl-CoA + Oxygen <=> (2E,6Z,9Z,12Z,15Z,18Z,21Z)-Tetracosaheptaenoyl-CoA + Hydrogen peroxide (R07934, EC 1.3.3.6). Catalysed by acyl-CoA oxidase: AURMO_00094.
- (6Z,9Z,12Z,15Z,18Z)-Tetracosapentaenoyl-CoA => (2E,6Z,9Z,12Z,15Z,18Z)-Tetracosahexaenoyl-CoA. (6Z,9Z,12Z,15Z,18Z)-Tetracosapentaenoyl-CoA + Oxygen <=> (2E,6Z,9Z,12Z,15Z,18Z)-Tetracosahexaenoyl-CoA + Hydrogen peroxide (R07950, EC 1.3.3.6). Catalysed by acyl-CoA oxidase: AURMO_00094.
- Hexadecanoic acid => Palmitoyl-CoA. ATP + Hexadecanoic acid + CoA <=> AMP + Palmitoyl-CoA + Diphosphate (R01280, EC 6.2.1.3). Catalysed by long-chain-fatty-acid---CoA ligase: AURMO_00952.
- Hexadecanoyl-[acp] => 3-Oxostearoyl-[acp]. Hexadecanoyl-[acp] + Malonyl-[acyl-carrier protein] <=> 3-Oxostearoyl-[acp] + Acyl-carrier protein + CO2 (R07762, EC 2.3.1.179). Catalysed by 3-oxoacyl-[acyl-carrier-protein] synthase II: AURMO_00720.
- 3-Oxostearoyl-[acp] => (3R)-3-Hydroxyoctadecanoyl-[acyl-carrier protein]. 3-Oxostearoyl-[acp] + NADPH + H+ <=> (3R)-3-Hydroxyoctadecanoyl-[acyl-carrier protein] + NADP+ (R07763, EC 1.1.1.100). Catalysed by 3-oxoacyl-[acyl-carrier protein] reductase: AURMO_00893, AURMO_00965, AURMO_01742.

This pathway is Fatty acid metabolism - Aurantimicrobium photophilum.
KEGG pathway aum01212
Class: Pathway map

## Modules complete in this genome
- beta-Oxidation, acyl-CoA synthesis (M00086)
